R_gnavus (DriesClose/Validation-PaRMMoSaHN): 4-aminobutanoate degradation V
Organism: an organism or community that the file does not name
3 reactions and 4 genes.

reaction | equation | compartment | EC | gene rule | PMID
rxn01201_c0: 4-Hydroxybutanoate:NAD+ oxidoreductase | NAD + 4-Hydroxybutanoate ⇌ H+ + NADH + 4-Oxobutanoate | cytosol | 1.1.1.61 | BPNJPA_07535 or BPNJPA_09015 | -
rxn00182_c0: L-Glutamate:NAD+ oxidoreductase (deaminating) | H2O + NAD + L-Glutamate ⇌ H+ + NH3 + NADH + 2-Oxoglutarate | cytosol | 1.4.1.3 | BPNJPA_06785 | -
rxn00657_c0: beta-alanine:2-oxoglutarate aminotransferase | 2-Oxoglutarate + beta-Alanine ⇌ L-Glutamate + 3-Oxopropanoate | cytosol | 2.6.1.120 | BPNJPA_09905 | -